De Novo Triacylglycerol Biosynthesis TG(22:0/i-24:0/i-24:0) (SMP0036826, PW037728)

Organism: Homo sapiens
Category: Metabolite Pathway / Metabolic

Summary:
A triglyceride (TG, triacylglycerol, TAG, or triacylglyceride) is an ester derived from glycerol and three fatty acids. Triglycerides are the main constituents of body fat in humans and other animals, as well as vegetable fat. They are also present in the blood to enable the bidirectional transference of adipose fat and blood glucose from the liver, and are a major component of human skin oils. (Wikipedia) De novo biosynthesis of triglycerides is also known as the phosphatidic acid pathway, and it is mainly associated with the liver and adipose tissue. All membrane-localized enzymes are coloured dark green in the image. First, dihydroxyacetone phosphate (or glycerone phosphate) from glycolysis is used by the cytosolic enzyme glycerol-3-phosphate dehydrogenase [NAD(+)] to synthesize sn-glycerol 3-phosphate. Second, the mitochondrial outer membrane enzyme glycerol-3-phosphate acyltransferase esterifies an acyl-group to the sn-1 position of sn-glycerol 3-phosphate to form 1-acyl-sn-glycerol 3-phosphate (lysophosphatidic acid or LPA). The next three steps are localized to the endoplasmic reticulum membrane. The enzyme 1-acyl-sn-glycerol-3-phosphate acyltransferase converts LPA into phosphatidic acid (1,2-diacyl-sn-glycerol 3-phosphate) by esterifying an acyl-group to the sn-2 position of the glycerol backbone. Next, magnesium-dependent phosphatidate phosphatase catalyzes the conversion of phosphatidic acid into diacylglycerol. Last, the enzyme diacylglycerol O-acyltransferase synthesizes triacylglycerol from diacylglycerol and a fatty acyl-CoA.

Reactions and transport:
1. NADH + Dihydroxyacetone phosphate + Hydrogen Ion => NAD + Glycerol 3-phosphate; catalysed by Glycerol-3-phosphate dehydrogenase [NAD(+)], cytoplasmic (GPD1)
2. Docosanoyl-CoA + Glycerol 3-phosphate => Coenzyme A + LPA(22:0/0:0); catalysed by Glycerol-3-phosphate acyltransferase 1, mitochondrial (GPAM)
3. Isotetracosanoyl-CoA + LPA(22:0/0:0) => Coenzyme A + PA(22:0/i-24:0); catalysed by 1-acyl-sn-glycerol-3-phosphate acyltransferase alpha (AGPAT1)
4. Water + PA(22:0/i-24:0) => DG(22:0/i-24:0/0:0) + Phosphate; catalysed by Phosphatidate phosphatase LPIN1 (LPIN1)
5. DG(22:0/i-24:0/0:0) + Isotetracosanoyl-CoA => Coenzyme A + TG(22:0/i-24:0/i-24:0); catalysed by Diacylglycerol O-acyltransferase 1 (DGAT1)

Linked pathways:
Glycolysis via Dihydroxyacetone phosphate

Proteins:
Glycerol-3-phosphate acyltransferase 1, mitochondrial (GPAM, Q9HCL2); Glycerol-3-phosphate dehydrogenase [NAD(+)], cytoplasmic (GPD1, P21695); 1-acyl-sn-glycerol-3-phosphate acyltransferase alpha (AGPAT1, Q99943); Diacylglycerol O-acyltransferase 1 (DGAT1, O75907); Phosphatidate phosphatase LPIN1 (LPIN1, Q14693)

Metabolites:
Coenzyme A; DG(22:0/i-24:0/0:0); Dihydroxyacetone phosphate; Docosanoyl-CoA; Glycerol 3-phosphate; Hydrogen Ion; Isotetracosanoyl-CoA; LPA(22:0/0:0); NAD; NADH; PA(22:0/i-24:0); Phosphate; TG(22:0/i-24:0/i-24:0); Water

References:
PMID 18238778, PMID 21873652, PMID 16214399, PMID 8944226, PMID 24549054, PMID 7772607, PMID 14702039, PMID 17974005